Path2Models BMID000000142514: Glutathione metabolism
Organism: Corynebacterium pseudotuberculosis 267
7 reactions and 7 genes.
The model assigns no subsystems; reactions are grouped by the KEGG pathway of their KEGG reaction, so a group may be only a fragment of its pathway. Arrows are two-way because the pipeline did not curate directions.

- CO(2) + D-ribulose 5-phosphate(2-) + NADPH ⇌ 6-phosphonatooxy-D-gluconate + NADP(+) in the intracellular. 6-phospho-D-gluconate:NADP+ 2-oxidoreductase (decarboxylating) (EC 1.1.1.-, 1.1.1.44), encoded by Cp267_1053. KEGG R01528.
- H(+) + 6-O-phosphono-D-glucono-1,5-lactone + NADPH ⇌ NADP(+) + beta-D-glucose 6-phosphate(2-) in the intracellular. D-glucose-6-phosphate:NADP+ 1-oxidoreductase (EC 1.1.1.49), encoded by Cp267_1151. KEGG R00835, R02736.
- CO(2) + 2-oxoglutarate + NADPH ⇌ NADP(+) + isocitrate(3-) in the intracellular. Isocitrate:NADP+ oxidoreductase (decarboxylating) (EC 1.1.1.42), encoded by Cp267_0477. KEGG R00267.
- H(+) + glutathione disulfide(2-) + NADPH ⇌ NADP(+) + 2 glutathione in the intracellular. glutathione:NADP+ oxidoreductase (EC 1.6.4.2, 1.8.1.7), encoded by Cp267_1351. KEGG R00115.
- hydrogen peroxide + 2 glutathione ⇌ glutathione disulfide(2-) + 2 H2O in the intracellular. glutathione:hydrogen-peroxide oxidoreductase (EC 1.11.1.9), encoded by Cp267_1800. KEGG R00274.
- H2O + R-S-Cysteinylglycine ⇌ S-alkyl-L-cysteine + glycine in the intracellular. R04951 (EC 3.4.11.1, 3.4.11.2, 3.4.11.23, 3.4.13.-), encoded by Cp267_1673 or Cp267_1493. KEGG R04951.
- H2O + L-cysteinylglycine ⇌ glycine + L-cysteine zwitterion in the intracellular. L-cysteinylglycine dipeptidase (EC 3.4.11.1, 3.4.11.2, 3.4.11.23, 3.4.13.-, 3.4.13.18, 3.4.13.3), encoded by Cp267_1673 or Cp267_1493. KEGG R00899.